Metabolic pathways - Salvelinus namaycush (lake trout) (part 2 of 14)
KEGG pathway snh01100
Organism: Salvelinus namaycush (lake trout) (Eukaryotes > Animals > Fishes > other Teleostei)
The steps and any description are KEGG's general ones. This genome's genes are matched to them by orthology.

Citrate cycle (TCA cycle, Krebs cycle) (module M00009, complete in this genome)
5) [Dihydrolipoyllysine-residue succinyltransferase] S-succinyldihydrolipoyllysine => Succinyl-CoA + Enzyme N6-(dihydrolipoyl)lysine. Succinyl-CoA + Enzyme N6-(dihydrolipoyl)lysine <=> CoA + [Dihydrolipoyllysine-residue succinyltransferase] S-succinyldihydrolipoyllysine (R02570, EC 2.3.1.61). Catalysed by 2-oxoglutarate dehydrogenase E2 component (dihydrolipoamide succinyltransferase): 120023540, 120036270, 120038698, 120060300.
6) Enzyme N6-(dihydrolipoyl)lysine <=> Enzyme N6-(lipoyl)lysine. Enzyme N6-(dihydrolipoyl)lysine + NAD+ <=> Enzyme N6-(lipoyl)lysine + NADH + H+ (R07618, EC 1.8.1.4). Catalysed by dihydrolipoyl dehydrogenase: 120052383, 120066133.
7) Succinyl-CoA <=> Succinate. GTP + Succinate + CoA <=> GDP + Orthophosphate + Succinyl-CoA (R00432, EC 6.2.1.4). Catalysed by succinyl-CoA synthetase alpha subunit: 120034969, 120052174; succinyl-CoA synthetase beta subunit: 120058381, 120060021, 120064282, 120065097. Alternatively: ITP + Succinate + CoA <=> IDP + Orthophosphate + Succinyl-CoA (R00727, EC 6.2.1.4). Catalysed by succinyl-CoA synthetase alpha subunit: 120034969, 120052174; succinyl-CoA synthetase beta subunit: 120058381, 120060021, 120064282, 120065097.
8) Succinate <=> Fumarate. Quinone + Succinate <=> Hydroquinone + Fumarate (R02164, EC 1.3.5.1). Catalysed by succinate dehydrogenase (ubiquinone) flavoprotein subunit: 120021976, 120026929, 120030808; succinate dehydrogenase (ubiquinone) iron-sulfur subunit: 120060714, sdhb (120060913), 120065159; succinate dehydrogenase (ubiquinone) cytochrome b560 subunit: 120020148, 120056167; succinate dehydrogenase (ubiquinone) membrane anchor subunit: 120018279, 120028607.
9) Fumarate <=> (S)-Malate. (S)-Malate <=> Fumarate + H2O (R01082, EC 4.2.1.2). Catalysed by fumarate hydratase, class II: 120017969, 120043042.
10) (S)-Malate <=> Oxaloacetate. (S)-Malate + NAD+ <=> Oxaloacetate + NADH + H+ (R00342, EC 1.1.1.37). Catalysed by malate dehydrogenase: 120032408, 120041728, 120042935, 120065478; malate dehydrogenase: 120030778, 120057019.

Pentose phosphate pathway (Pentose phosphate cycle) (module M00004, complete in this genome)
1) beta-D-Glucose 6-phosphate <=> D-Glucono-1,5-lactone 6-phosphate. beta-D-Glucose 6-phosphate + NADP+ <=> D-Glucono-1,5-lactone 6-phosphate + NADPH + H+ (R02736, EC 1.1.1.363, 1.1.1.49). Catalysed by glucose-6-phosphate 1-dehydrogenase: 120059090, 120059479, 120061298; hexose-6-phosphate dehydrogenase: h6pd (120058917), 120065049. Alternatively: beta-D-Glucose 6-phosphate + NAD+ <=> D-Glucono-1,5-lactone 6-phosphate + NADH + H+ (R10907, EC 1.1.1.363). Catalysed by glucose-6-phosphate 1-dehydrogenase: 120059090, 120059479, 120061298.
2) D-Glucono-1,5-lactone 6-phosphate <=> 6-Phospho-D-gluconate. D-Glucono-1,5-lactone 6-phosphate + H2O <=> 6-Phospho-D-gluconate (R02035, EC 3.1.1.31). Catalysed by 6-phosphogluconolactonase: pgls (120034376); hexose-6-phosphate dehydrogenase: h6pd, 120065049.
3) 6-Phospho-D-gluconate <=> D-Ribulose 5-phosphate. 6-Phospho-D-gluconate + NADP+ <=> D-Ribulose 5-phosphate + CO2 + NADPH + H+ (R01528, EC 1.1.1.44). Catalysed by 6-phosphogluconate dehydrogenase: pgd (120059313). Alternatively: 6-Phospho-D-gluconate + NAD+ <=> D-Ribulose 5-phosphate + CO2 + NADH + H+ (R10221, EC 1.1.1.343). Catalysed by 6-phosphogluconate dehydrogenase: pgd.
4) D-Ribulose 5-phosphate <=> D-Xylulose 5-phosphate (R01529, EC 5.1.3.1). Catalysed by ribulose-phosphate 3-epimerase: rpe (120058437).
5) From the product of step 3: D-Ribulose 5-phosphate <=> D-Ribose 5-phosphate. D-Ribose 5-phosphate <=> D-Ribulose 5-phosphate (R01056, EC 5.3.1.6). Catalysed by ribose 5-phosphate isomerase A: 120043080.
6) D-Ribose 5-phosphate + D-Xylulose 5-phosphate <=> Sedoheptulose 7-phosphate + D-Glyceraldehyde 3-phosphate. Sedoheptulose 7-phosphate + D-Glyceraldehyde 3-phosphate <=> D-Ribose 5-phosphate + D-Xylulose 5-phosphate (R01641, EC 2.2.1.1). Catalysed by transketolase: 120026113, 120058975, 120059013, 120061284, 120061506, 120064628.
7) Sedoheptulose 7-phosphate + D-Glyceraldehyde 3-phosphate <=> D-Erythrose 4-phosphate + D-Fructose 6-phosphate (R08575, EC 2.2.1.2). Catalysed by transaldolase: taldo1 (120049464).
8) D-Erythrose 4-phosphate + D-Xylulose 5-phosphate <=> D-Fructose 6-phosphate + D-Glyceraldehyde 3-phosphate. D-Fructose 6-phosphate + D-Glyceraldehyde 3-phosphate <=> D-Erythrose 4-phosphate + D-Xylulose 5-phosphate (R01067, EC 2.2.1.1). Catalysed by transketolase: 120026113, 120058975, 120059013, 120061284, 120061506, 120064628.
9) D-Fructose 6-phosphate <=> alpha-D-Glucose 6-phosphate. alpha-D-Glucose 6-phosphate <=> D-Fructose 6-phosphate (R13199, EC 5.3.1.9). Catalysed by glucose-6-phosphate isomerase: 120025179, 120056609, gpia (120066330).
10) alpha-D-Glucose 6-phosphate <=> beta-D-Glucose 6-phosphate (R02739, EC 5.3.1.9). Catalysed by glucose-6-phosphate isomerase: 120025179, 120056609, gpia.

Glycolysis (Embden-Meyerhof pathway), glucose => pyruvate (module M00001, complete in this genome)
1) alpha-D-Glucose <=> alpha-D-Glucose 6-phosphate. ATP + alpha-D-Glucose <=> ADP + alpha-D-Glucose 6-phosphate (R01786, EC 2.7.1.1, 2.7.1.2). Catalysed by hexokinase: 120029606, 120032981, 120037739, 120043849, hkdc1 (120046661), 120046662, 120062908, 120066359; glucokinase: 120055478, 120063382. Alternatively: alpha-D-Glucose + ADP <=> alpha-D-Glucose 6-phosphate + AMP (R09085, EC 2.7.1.147). Catalysed by ADP-dependent glucokinase: 120023414, 120060195, adpgk (120066072).
2) alpha-D-Glucose 6-phosphate <=> D-Fructose 6-phosphate. Reaction R13199 (120025179, 120056609, gpia), as in step 9 of module M00004.
3) D-Fructose 6-phosphate <=> D-Fructose 1,6-bisphosphate. ATP + D-Fructose 6-phosphate <=> ADP + D-Fructose 1,6-bisphosphate (R00756, EC 2.7.1.11). Catalysed by 6-phosphofructokinase 1: 120020394, pfkmb (120021100), pfkpa (120027845), 120036441, 120055935, 120059103, pfkma (120060620), 120065739.
4) D-Fructose 1,6-bisphosphate <=> Glycerone phosphate + D-Glyceraldehyde 3-phosphate (R01068, EC 4.1.2.13). Catalysed by fructose-bisphosphate aldolase, class I: 120018756, aldocb (120021405), 120028781, aldoaa (120033118), 120045567, 120048186, 120052730, 120060583, 120062387.
5) Glycerone phosphate <=> D-Glyceraldehyde 3-phosphate. D-Glyceraldehyde 3-phosphate <=> Glycerone phosphate (R01015, EC 5.3.1.1). Catalysed by triosephosphate isomerase (TIM): 120027293, 120031133, 120048309.
6) D-Glyceraldehyde 3-phosphate <=> 3-Phospho-D-glyceroyl phosphate. D-Glyceraldehyde 3-phosphate + Orthophosphate + NAD+ <=> 3-Phospho-D-glyceroyl phosphate + NADH + H+ (R01061, EC 1.2.1.12). Catalysed by glyceraldehyde 3-phosphate dehydrogenase (phosphorylating): 120022084, 120022686, 120026946, 120027392, 120031045, 120048706; glyceraldehyde-3-phosphate dehydrogenase (phosphorylating), spermatogenic: 120030777, gapdhs (120048544).
7) 3-Phospho-D-glyceroyl phosphate <=> 3-Phospho-D-glycerate. ATP + 3-Phospho-D-glycerate <=> ADP + 3-Phospho-D-glyceroyl phosphate (R01512, EC 2.7.2.3). Catalysed by phosphoglycerate kinase: 120030645, 120057029.
8) 3-Phospho-D-glycerate <=> 2-Phospho-D-glycerate. 2-Phospho-D-glycerate <=> 3-Phospho-D-glycerate (R01518, EC 5.4.2.11). Catalysed by 2,3-bisphosphoglycerate-dependent phosphoglycerate mutase: 120021699, 120026353, 120029856, 120032792, 120032861, 120046699; bisphosphoglycerate/phosphoglycerate mutase: 120053540, 120066779.
9) 2-Phospho-D-glycerate <=> Phosphoenolpyruvate. 2-Phospho-D-glycerate <=> Phosphoenolpyruvate + H2O (R00658, EC 4.2.1.11). Catalysed by enolase 1/2/3: 120022189, 120027509, 120048607, 120048719, 120049534, eno1a (120059036), 120061507, eno1b (120062710); enolase 4: eno4 (120045868).
10) Phosphoenolpyruvate <=> Pyruvate. ATP + Pyruvate <=> ADP + Phosphoenolpyruvate (R00200, EC 2.7.1.40). Catalysed by pyruvate kinase: 120024980, 120036192, 120046606, pklr (120048748), 120066455.

O-glycan biosynthesis, mannose type (core M3) (module M00872, complete in this genome)
1) Dolichyl phosphate D-mannose + [Protein]-L-serine <=> (Man)1 (Ser/Thr)1. Dolichyl phosphate D-mannose + [Protein]-L-serine <=> Dolichyl phosphate + G13027 (R07620, EC 2.4.1.109). Catalysed by dolichyl-phosphate-mannose-protein mannosyltransferase: pomt2 (120023381), pomt1 (120062677).
2) (Man)1 (Ser/Thr)1 <=> (GlcNAc)1 (Man)1 (Ser/Thr)1. UDP-N-acetyl-D-glucosamine + G13027 <=> UDP + G13087 (R11407, EC 2.4.1.312). Catalysed by protein O-mannose beta-1,4-N-acetylglucosaminyltransferase: 120031705, 120047660.
3) (GlcNAc)1 (Man)1 (Ser/Thr)1 <=> O-mannose core M3. G13087 + UDP-N-acetyl-D-galactosamine <=> O-mannose core M3 + UDP (R12292, EC 2.4.1.313). Catalysed by beta-1,3-N-acetylgalactosaminyltransferase 2: b3galnt2 (120046044).
4) O-mannose core M3 <=> Phospho-core M3. O-mannose core M3 + ATP <=> Phospho-core M3 + ADP (R12293, EC 2.7.1.183). Catalysed by glycoprotein-mannosyl O6-kinase: pomk (120059807).
5) New starting compound: CTP + D-Ribitol 5-phosphate <=> CDP-ribitol. CTP + D-Ribitol 5-phosphate <=> Diphosphate + CDP-ribitol (R02921, EC 2.7.7.40). Catalysed by D-ribitol-5-phosphate cytidylyltransferase: 120047145.
6) CDP-ribitol + Phospho-core M3 <=> (GalNAc)1 (GlcNAc)1 (Man)1 (Rib-ol)1 (P)2 (Ser/Thr)1. Phospho-core M3 + CDP-ribitol <=> G13093 + CMP (R12294, EC 2.7.8.-). Catalysed by fukutin: fktn (120026173).
7) (GalNAc)1 (GlcNAc)1 (Man)1 (Rib-ol)1 (P)2 (Ser/Thr)1 <=> (GalNAc)1 (GlcNAc)1 (Man)1 (Rib-ol)2 (P)3 (Ser/Thr)1. G13093 + CDP-ribitol <=> G13094 + CMP (R12295, EC 2.7.8.-). Catalysed by fukutin-related protein: 120018396, 120028549.
8) (GalNAc)1 (GlcNAc)1 (Man)1 (Rib-ol)2 (P)3 (Ser/Thr)1 <=> (GalNAc)1 (GlcNAc)1 (Man)1 (Rib-ol)2 (Xyl)1 (P)3 (Ser/Thr)1. UDP-D-xylose + G13094 <=> UDP + G13095 (R12244, EC 2.4.2.61). Catalysed by alpha-dystroglycan beta1,4-xylosyltransferase: rxylt1 (120054086).
9) (GalNAc)1 (GlcNAc)1 (Man)1 (Rib-ol)2 (Xyl)1 (P)3 (Ser/Thr)1 <=> (GalNAc)1 (GlcA)1 (GlcNAc)1 (Man)1 (Rib-ol)2 (Xyl)1 (P)3 (Ser/Thr)1. G13095 + UDP-D-glucuronate <=> G13096 + UDP (R12296, EC 2.4.1.-). Catalysed by beta-1,4-glucuronyltransferase 1: 120030407, b4gat1 (120049467).
10) (GalNAc)1 (GlcA)1 (GlcNAc)1 (Man)1 (Rib-ol)2 (Xyl)1 (P)3 (Ser/Thr)1 <=> (GalNAc)1 (GlcA)1 (GlcNAc)1 (Man)1 (Rib-ol)2 (Xyl)2 (P)3 (Ser/Thr)1. G13096 + UDP-D-xylose <=> G13097 + UDP (R12297, EC 2.4.2.-). Catalysed by glycosyltransferase-like protein LARGE: 120024916.
11) (GalNAc)1 (GlcA)1 (GlcNAc)1 (Man)1 (Rib-ol)2 (Xyl)2 (P)3 (Ser/Thr)1 <=> (GalNAc)1 (GlcA)2 (GlcNAc)1 (Man)1 (Rib-ol)2 (Xyl)2 (P)3 (Ser/Thr)1. G13097 + UDP-D-glucuronate <=> G13098 + UDP (R12298, EC 2.4.1.-). Catalysed by glycosyltransferase-like protein LARGE: 120024916.

De novo purine biosynthesis, PRPP + glutamine => IMP (module M00048, complete in this genome)
1) 5-Phospho-alpha-D-ribose 1-diphosphate + L-Glutamine <=> 5-Phosphoribosylamine. 5-Phosphoribosylamine + Diphosphate + L-Glutamate <=> L-Glutamine + 5-Phospho-alpha-D-ribose 1-diphosphate + H2O (R01072, EC 2.4.2.14). Catalysed by amidophosphoribosyltransferase: ppat (120052594), 120054933.
2) 5-Phosphoribosylamine <=> 5'-Phosphoribosylglycinamide. ATP + 5-Phosphoribosylamine + Glycine <=> ADP + Orthophosphate + 5'-Phosphoribosylglycinamide (R04144, EC 6.3.4.13). Catalysed by phosphoribosylamine--glycine ligase / phosphoribosylglycinamide formyltransferase / phosphoribosylformylglycinamidine cyclo-ligase: gart (120033148), 120051214.
3) 5'-Phosphoribosylglycinamide <=> 5'-Phosphoribosyl-N-formylglycinamide. 10-Formyltetrahydrofolate + 5'-Phosphoribosylglycinamide <=> Tetrahydrofolate + 5'-Phosphoribosyl-N-formylglycinamide (R04325, EC 2.1.2.2). Catalysed by phosphoribosylamine--glycine ligase / phosphoribosylglycinamide formyltransferase / phosphoribosylformylglycinamidine cyclo-ligase: gart, 120051214.
4) 5'-Phosphoribosyl-N-formylglycinamide <=> 2-(Formamido)-N1-(5'-phosphoribosyl)acetamidine. ATP + 5'-Phosphoribosyl-N-formylglycinamide + L-Glutamine + H2O <=> ADP + Orthophosphate + 2-(Formamido)-N1-(5'-phosphoribosyl)acetamidine + L-Glutamate (R04463, EC 6.3.5.3). Catalysed by phosphoribosylformylglycinamidine synthase: pfas (120054887).
5) 2-(Formamido)-N1-(5'-phosphoribosyl)acetamidine <=> Aminoimidazole ribotide. ATP + 2-(Formamido)-N1-(5'-phosphoribosyl)acetamidine <=> ADP + Orthophosphate + Aminoimidazole ribotide (R04208, EC 6.3.3.1). Catalysed by phosphoribosylamine--glycine ligase / phosphoribosylglycinamide formyltransferase / phosphoribosylformylglycinamidine cyclo-ligase: gart, 120051214.
6) Aminoimidazole ribotide <=> 5-Carboxyamino-1-(5-phospho-D-ribosyl)imidazole. Reaction R07404. No gene is listed for this step.
7) 5-Carboxyamino-1-(5-phospho-D-ribosyl)imidazole <=> 1-(5-Phospho-D-ribosyl)-5-amino-4-imidazolecarboxylate. Reaction R07405. No gene is listed for this step.
Alternative to steps 6-7: Aminoimidazole ribotide <=> 1-(5-Phospho-D-ribosyl)-5-amino-4-imidazolecarboxylate. 1-(5-Phospho-D-ribosyl)-5-amino-4-imidazolecarboxylate <=> Aminoimidazole ribotide + CO2 (R04209, EC 4.1.1.21). Catalysed by phosphoribosylaminoimidazole carboxylase / phosphoribosylaminoimidazole-succinocarboxamide synthase: paics (120052592), 120054934.
8) 1-(5-Phospho-D-ribosyl)-5-amino-4-imidazolecarboxylate <=> 1-(5'-Phosphoribosyl)-5-amino-4-(N-succinocarboxamide)-imidazole. ATP + 1-(5-Phospho-D-ribosyl)-5-amino-4-imidazolecarboxylate + L-Aspartate <=> ADP + Orthophosphate + 1-(5'-Phosphoribosyl)-5-amino-4-(N-succinocarboxamide)-imidazole (R04591, EC 6.3.2.6). Catalysed by phosphoribosylaminoimidazole carboxylase / phosphoribosylaminoimidazole-succinocarboxamide synthase: paics, 120054934.
9) 1-(5'-Phosphoribosyl)-5-amino-4-(N-succinocarboxamide)-imidazole <=> 1-(5'-Phosphoribosyl)-5-amino-4-imidazolecarboxamide. 1-(5'-Phosphoribosyl)-5-amino-4-(N-succinocarboxamide)-imidazole <=> Fumarate + 1-(5'-Phosphoribosyl)-5-amino-4-imidazolecarboxamide (R04559, EC 4.3.2.2). Catalysed by adenylosuccinate lyase: 120034335, adsl (120034505).
10) 1-(5'-Phosphoribosyl)-5-amino-4-imidazolecarboxamide <=> 1-(5'-Phosphoribosyl)-5-formamido-4-imidazolecarboxamide. 10-Formyltetrahydrofolate + 1-(5'-Phosphoribosyl)-5-amino-4-imidazolecarboxamide <=> Tetrahydrofolate + 1-(5'-Phosphoribosyl)-5-formamido-4-imidazolecarboxamide (R04560, EC 2.1.2.3). Catalysed by phosphoribosylaminoimidazolecarboxamide formyltransferase / IMP cyclohydrolase: atic (120033124).
11) 1-(5'-Phosphoribosyl)-5-formamido-4-imidazolecarboxamide <=> IMP. IMP + H2O <=> 1-(5'-Phosphoribosyl)-5-formamido-4-imidazolecarboxamide (R01127, EC 3.5.4.10). Catalysed by phosphoribosylaminoimidazolecarboxamide formyltransferase / IMP cyclohydrolase: atic.

Lysine degradation, lysine => saccharopine => acetoacetyl-CoA (module M00032, complete in this genome)
1) L-Lysine <=> N6-(L-1,3-Dicarboxypropyl)-L-lysine. N6-(L-1,3-Dicarboxypropyl)-L-lysine + NADP+ + H2O <=> L-Lysine + 2-Oxoglutarate + NADPH + H+ (R00716, EC 1.5.1.8). Catalysed by alpha-aminoadipic semialdehyde synthase: aass (120052382).
2) N6-(L-1,3-Dicarboxypropyl)-L-lysine <=> L-2-Aminoadipate 6-semialdehyde. N6-(L-1,3-Dicarboxypropyl)-L-lysine + NAD+ + H2O <=> L-Glutamate + L-2-Aminoadipate 6-semialdehyde + NADH + H+ (R02313, EC 1.5.1.9). Catalysed by alpha-aminoadipic semialdehyde synthase: aass.
3) L-2-Aminoadipate 6-semialdehyde <=> L-2-Aminoadipate. L-2-Aminoadipate 6-semialdehyde + NAD+ + H2O <=> L-2-Aminoadipate + NADH + H+ (R03102, EC 1.2.1.31). Catalysed by aldehyde dehydrogenase family 7 member A1: aldh7a1 (120025785). Alternatively: L-2-Aminoadipate 6-semialdehyde + NADP+ + H2O <=> L-2-Aminoadipate + NADPH + H+ (R03103, EC 1.2.1.31). Catalysed by aldehyde dehydrogenase family 7 member A1: aldh7a1.
4) L-2-Aminoadipate <=> 2-Oxoadipate. L-2-Aminoadipate + 2-Oxoglutarate <=> 2-Oxoadipate + L-Glutamate (R01939, EC 2.6.1.39). Catalysed by kynurenine/2-aminoadipate aminotransferase: aadat (120049740).
5) 2-Oxoadipate + Enzyme N6-(lipoyl)lysine => [Dihydrolipoyllysine-residue succinyltransferase] S-glutaryldihydrolipoyllysine. 2-Oxoadipate + Enzyme N6-(lipoyl)lysine <=> [Dihydrolipoyllysine-residue succinyltransferase] S-glutaryldihydrolipoyllysine + CO2 (R01940, EC 1.2.4.-). Catalysed by 2-oxoadipate dehydrogenase E1 component: 120054182, 120066485. Alternatively: 2-Oxoadipate + Thiamin diphosphate <=> 4-Carboxy-1-hydroxybutyryl-ThPP + CO2 (R13166, EC 1.2.4.-). Catalysed by 2-oxoadipate dehydrogenase E1 component: 120054182, 120066485. Then: 4-Carboxy-1-hydroxybutyryl-ThPP + Enzyme N6-(lipoyl)lysine <=> [Dihydrolipoyllysine-residue succinyltransferase] S-glutaryldihydrolipoyllysine + Thiamin diphosphate (R13167, EC 1.2.4.-). Catalysed by 2-oxoadipate dehydrogenase E1 component: 120054182, 120066485.
6) [Dihydrolipoyllysine-residue succinyltransferase] S-glutaryldihydrolipoyllysine => Glutaryl-CoA. Glutaryl-CoA + Enzyme N6-(dihydrolipoyl)lysine <=> CoA + [Dihydrolipoyllysine-residue succinyltransferase] S-glutaryldihydrolipoyllysine (R02571, EC 2.3.1.61). Catalysed by 2-oxoglutarate dehydrogenase E2 component (dihydrolipoamide succinyltransferase): 120023540, 120036270, 120038698, 120060300.
Alternative to steps 5-6: 2-Oxoadipate <=> Glutaryl-CoA. 2-Oxoadipate + CoA + NAD+ <=> Glutaryl-CoA + CO2 + NADH + H+ (R01933, EC 1.2.1.-). Catalysed by dihydrolipoyl dehydrogenase: 120052383, 120066133; 2-oxoglutarate dehydrogenase E2 component (dihydrolipoamide succinyltransferase): 120023540, 120036270, 120038698, 120060300; 2-oxoadipate dehydrogenase E1 component: 120054182, 120066485.
7) New starting compound: Enzyme N6-(dihydrolipoyl)lysine <=> Enzyme N6-(lipoyl)lysine. Reaction R07618 (120052383, 120066133), as in step 6 of module M00009.
8) From the product of step 6: Glutaryl-CoA <=> Crotonoyl-CoA. Glutaryl-CoA + Electron-transferring flavoprotein <=> Crotonoyl-CoA + Reduced electron-transferring flavoprotein + CO2 (R02488, EC 1.3.8.6). Catalysed by glutaryl-CoA dehydrogenase: gcdha (120032895), 120038403, 120046331.
9) Crotonoyl-CoA <=> (S)-3-Hydroxybutanoyl-CoA. Reaction R03026 (echs1, 120023184, 120060492), as in step 26 of module M00087.
10) (S)-3-Hydroxybutanoyl-CoA <=> Acetoacetyl-CoA. Reaction R01975 (120034900, 120034902), as in step 27 of module M00087.

Methionine salvage pathway (module M00034, complete in this genome)
1) L-Methionine <=> S-Adenosyl-L-methionine. Orthophosphate + Diphosphate + S-Adenosyl-L-methionine <=> ATP + L-Methionine + H2O (R00177, EC 2.5.1.6). Catalysed by S-adenosylmethionine synthetase: 120017730, 120021312, 120024231, 120026270, mat2al (120045047), 120045478, 120046708, mat2b (120056422), 120063001.
2) S-Adenosyl-L-methionine <=> S-Adenosylmethioninamine. S-Adenosyl-L-methionine + H+ <=> S-Adenosylmethioninamine + CO2 (R00178, EC 4.1.1.50). Catalysed by S-adenosylmethionine decarboxylase: 120019673, 120024053.
3) S-Adenosylmethioninamine <=> 5'-Methylthioadenosine. S-Adenosylmethioninamine + Putrescine <=> 5'-Methylthioadenosine + Spermidine (R01920, EC 2.5.1.16). Catalysed by spermidine synthase: srm (120059319).
4) 5'-Methylthioadenosine <=> 5-Methylthio-D-ribose. Reaction R01401. No gene is listed for this step.
5) 5-Methylthio-D-ribose <=> S-Methyl-5-thio-D-ribose 1-phosphate. Reaction R04143. No gene is listed for this step.
Alternative to steps 4-5: 5'-Methylthioadenosine <=> S-Methyl-5-thio-D-ribose 1-phosphate. 5'-Methylthioadenosine + Orthophosphate <=> Adenine + S-Methyl-5-thio-D-ribose 1-phosphate (R01402, EC 2.4.2.28). Catalysed by 5'-methylthioadenosine phosphorylase: mtap (120034901); purine-nucleoside/S-methyl-5'-thioadenosine phosphorylase / adenosine deaminase: 120058393.
6) S-Methyl-5-thio-D-ribose 1-phosphate <=> S-Methyl-5-thio-D-ribulose 1-phosphate (R04420, EC 5.3.1.23). Catalysed by methylthioribose-1-phosphate isomerase: mri1 (120027940).
7) S-Methyl-5-thio-D-ribulose 1-phosphate <=> 2,3-Diketo-5-methylthiopentyl-1-phosphate. S-Methyl-5-thio-D-ribulose 1-phosphate <=> 2,3-Diketo-5-methylthiopentyl-1-phosphate + H2O (R07392, EC 4.2.1.109). Catalysed by methylthioribulose-1-phosphate dehydratase: 120049902.
8) 2,3-Diketo-5-methylthiopentyl-1-phosphate <=> 2-Hydroxy-3-keto-5-methylthiopentenyl-1-phosphate. Reaction R07393. No gene is listed for this step.
9) 2-Hydroxy-3-keto-5-methylthiopentenyl-1-phosphate <=> 1,2-Dihydroxy-5-(methylthio)pent-1-en-3-one. Reaction R07394. No gene is listed for this step.
Alternative to steps 8-9: 2,3-Diketo-5-methylthiopentyl-1-phosphate <=> 1,2-Dihydroxy-5-(methylthio)pent-1-en-3-one. 2,3-Diketo-5-methylthiopentyl-1-phosphate + H2O <=> 1,2-Dihydroxy-5-(methylthio)pent-1-en-3-one + Orthophosphate (R07395, EC 3.1.3.77). Catalysed by enolase-phosphatase E1: 120025960, 120045051.
10) 1,2-Dihydroxy-5-(methylthio)pent-1-en-3-one <=> 4-Methylthio-2-oxobutanoic acid. 1,2-Dihydroxy-5-(methylthio)pent-1-en-3-one + Oxygen <=> 4-Methylthio-2-oxobutanoic acid + Formate (R07364, EC 1.13.11.54). Catalysed by 1,2-dihydroxy-3-keto-5-methylthiopentene dioxygenase: adi1 (120023093).
11) 4-Methylthio-2-oxobutanoic acid <=> L-Methionine. 4-Methylthio-2-oxobutanoic acid + L-Glutamate <=> L-Methionine + 2-Oxoglutarate (R07396, EC 2.6.1.5). Catalysed by tyrosine aminotransferase: tat (120053861), 120066208.

GPI-anchor biosynthesis, core oligosaccharide (module M00065, complete in this genome)
1) 1-Phosphatidyl-D-myo-inositol <=> (GlcNAc)1 (Ino-P)1. UDP-N-acetyl-D-glucosamine + 1-Phosphatidyl-D-myo-inositol <=> UDP + G00143 (R05916, EC 2.4.1.198). Catalysed by phosphatidylinositol N-acetylglucosaminyltransferase subunit A: piga (120057976), 120064181; phosphatidylinositol N-acetylglucosaminyltransferase subunit H: pigh (120019487); phosphatidylinositol N-acetylglucosaminyltransferase subunit C: 120052483; phosphatidylinositol N-acetylglucosaminyltransferase subunit Q: pigq (120042382); phosphatidylinositol N-acetylglucosaminyltransferase subunit P: pigp (120056999); dolichol phosphate-mannose biosynthesis regulatory protein: 120021654, dpm2 (120025716); phosphatidylinositol N-acetylglucosaminyltransferase subunit Y: pyurf (120066305).
2) (GlcNAc)1 (Ino-P)1 <=> (GlcN)1 (Ino-P)1. G00143 + H2O <=> G00144 + Acetate (R05917, EC 3.5.1.89). Catalysed by N-acetylglucosaminylphosphatidylinositol deacetylase: pigl (120030303).
3) (GlcN)1 (Ino-P)1 <=> (GlcN)1 (Ino(acyl)-P)1. G00144 + Palmitoyl-CoA <=> G00145 + CoA (R05918, EC 2.3.-.-). Catalysed by glucosaminylphosphatidylinositol acyltransferase: pigw (120056813).
4) (GlcN)1 (Ino(acyl)-P)1 <=> (GlcN)1 (Ino(acyl)-P)1 (Man)1. Dolichyl phosphate D-mannose + G00145 <=> Dolichyl phosphate + G00146 (R05919, EC 2.4.1.-). Catalysed by GPI mannosyltransferase 1 subunit M: pigm (120050374); GPI mannosyltransferase 1 subunit X: pigx (120054841).
5) (GlcN)1 (Ino(acyl)-P)1 (Man)1 <=> (GlcN)1 (Ino(acyl)-P)1 (Man)2. G00146 + Dolichyl phosphate D-mannose <=> G13128 + Dolichyl phosphate (R12350, EC 2.4.1.-). Catalysed by GPI mannosyltransferase 2: pigv (120031140), 120047102.
6) (GlcN)1 (Ino(acyl)-P)1 (Man)2 <=> (GlcN)1 (Ino(acyl)-P)1 (Man)2 (EtN)1 (P)1. G13128 + Phosphatidylethanolamine <=> G00148 + 1,2-Diacyl-sn-glycerol (R12351, EC 2.7.-.-). Catalysed by GPI ethanolamine phosphate transferase 1: pign (120028041).
7) (GlcN)1 (Ino(acyl)-P)1 (Man)2 (EtN)1 (P)1 <=> (GlcN)1 (Ino(acyl)-P)1 (Man)3 (EtN)1 (P)1. Dolichyl phosphate D-mannose + G00148 <=> Dolichyl phosphate + G00149 (R05922, EC 2.4.1.-). Catalysed by GPI mannosyltransferase 3: 120047429.
8) (GlcN)1 (Ino(acyl)-P)1 (Man)3 (EtN)1 (P)1 <=> (GlcN)1 (Ino(acyl)-P)1 (Man)3 (EtN)2 (P)2. Phosphatidylethanolamine + G00149 <=> 1,2-Diacyl-sn-glycerol + G13044 (R08107, EC 2.7.-.-). Catalysed by GPI ethanolamine phosphate transferase 2/3 subunit F: 120029816, 120046124; GPI ethanolamine phosphate transferase 3 subunit O: pigo (120026100).
9) (GlcN)1 (Ino(acyl)-P)1 (Man)3 (EtN)2 (P)2 <=> (GlcN)1 (Ino(acyl)-P)1 (Man)3 (EtN)3 (P)3. Phosphatidylethanolamine + G13044 <=> 1,2-Diacyl-sn-glycerol + G13152 (R12702, EC 2.7.-.-). Catalysed by GPI ethanolamine phosphate transferase 2/3 subunit F: 120029816, 120046124; ethanolamine phosphate transferase 2 subunit G: 120048019.

Gluconeogenesis, oxaloacetate => fructose-6P (module M00003, complete in this genome)
1) Oxaloacetate <=> Phosphoenolpyruvate. GTP + Oxaloacetate <=> GDP + Phosphoenolpyruvate + CO2 (R00431, EC 4.1.1.32). Catalysed by phosphoenolpyruvate carboxykinase (GTP): 120028089, 120051050, pck1 (120064490). Alternatively: ITP + Oxaloacetate <=> IDP + Phosphoenolpyruvate + CO2 (R00726, EC 4.1.1.32). Catalysed by phosphoenolpyruvate carboxykinase (GTP): 120028089, 120051050, pck1.
2) Phosphoenolpyruvate <=> 2-Phospho-D-glycerate. Reaction R00658 (120022189, 120027509, 120048607, 120048719, 120049534, eno1a, 120061507, eno1b, eno4), as in step 9 of module M00001.
3) 2-Phospho-D-glycerate <=> 3-Phospho-D-glycerate. Reaction R01518 (120021699, 120026353, 120029856, 120032792, 120032861, 120046699, 120053540, 120066779), as in step 8 of module M00001.
4) 3-Phospho-D-glycerate <=> 3-Phospho-D-glyceroyl phosphate. Reaction R01512 (120030645, 120057029), as in step 7 of module M00001.
5) 3-Phospho-D-glyceroyl phosphate <=> D-Glyceraldehyde 3-phosphate. Reaction R01061 (120022084, 120022686, 120026946, 120027392, 120031045, 120048706, 120030777, gapdhs), as in step 6 of module M00001.
6) D-Glyceraldehyde 3-phosphate <=> Glycerone phosphate. Reaction R01015 (120027293, 120031133, 120048309), as in step 5 of module M00001.
7) Glycerone phosphate + D-Glyceraldehyde 3-phosphate <=> D-Fructose 1,6-bisphosphate. Reaction R01068 (120018756, aldocb, 120028781, aldoaa, 120045567, 120048186, 120052730, 120060583, 120062387), as in step 4 of module M00001.
8) D-Fructose 1,6-bisphosphate <=> D-Fructose 6-phosphate. D-Fructose 1,6-bisphosphate + H2O <=> D-Fructose 6-phosphate + Orthophosphate (R00762, EC 3.1.3.11). Catalysed by fructose-1,6-bisphosphatase I: 120025937, fbp1a (120039046), 120042224, 120044945.

Glucuronate pathway (uronate pathway) (module M00014, complete in this genome)
1) UDP-glucose <=> UDP-glucuronate. UDP-glucose + H2O + 2 NAD+ <=> UDP-glucuronate + 2 NADH + 2 H+ (R00286, EC 1.1.1.22). Catalysed by UDPglucose 6-dehydrogenase: 120021731, 120056633.
2) UDP-glucuronate <=> beta-D-Glucuronoside. UDP-glucuronate + ROH <=> UDP + beta-D-Glucuronoside (R01383, EC 2.4.1.17). Catalysed by glucuronosyltransferase: 120020664, ugt5g2 (120021028), 120025251, 120025253, 120025254, 120025256, 120025905, 120030447, 120042624, 120045119, 120046357, 120046563, 120046571, 120046577, 120049604, 120051164, 120056821, 120057699, ugt5e1 (120061240), 120063118, 120064326, 120064404, 120066452.
3) beta-D-Glucuronoside <=> D-Glucuronate. H2O + beta-D-Glucuronoside <=> D-Glucuronate + Alcohol (R01478, EC 3.2.1.31). Catalysed by beta-glucuronidase: 120032715, 120056817.
4) D-Glucuronate <=> L-Gulonate. L-Gulonate + NADP+ <=> D-Glucuronate + NADPH + H+ (R01481, EC 1.1.1.2). Catalysed by alcohol dehydrogenase (NADP+): 120052646, 120054553, akr1a1a (120063312).
5) L-Gulonate <=> 3-Dehydro-L-gulonate. L-Gulonate + NAD+ <=> 3-Dehydro-L-gulonate + NADH + H+ (R02640, EC 1.1.1.45). Catalysed by L-gulonate 3-dehydrogenase: cryl1 (120058412).
6) 3-Dehydro-L-gulonate <=> L-Xylulose. 3-Dehydro-L-gulonate <=> L-Xylulose + CO2 (R01905, EC 4.1.1.34). Catalysed by dehydro-L-gulonate decarboxylase: bkgd (120030214).
7) L-Xylulose <=> Xylitol. Xylitol + NADP+ <=> L-Xylulose + NADPH + H+ (R01904, EC 1.1.1.10). Catalysed by L-xylulose reductase: dcxr (120029771).
8) Xylitol <=> D-Xylulose. Xylitol + NAD+ <=> D-Xylulose + NADH + H+ (R01896, EC 1.1.1.14). Catalysed by L-iditol 2-dehydrogenase: 120046397.
9) D-Xylulose <=> D-Xylulose 5-phosphate. ATP + D-Xylulose <=> ADP + D-Xylulose 5-phosphate (R01639, EC 2.7.1.17). Catalysed by xylulokinase: xylb (120051027).

N-glycan biosynthesis, complex type (module M00075, complete in this genome)
1) (GlcNAc)3 (Man)5 (Asn)1 <=> (GlcNAc)3 (Man)3 (Asn)1. G00013 + 2 H2O <=> G00014 + 2 alpha-D-Mannose (R05984, EC 3.2.1.114). Catalysed by alpha-mannosidase II: 120025911, 120044213, 120054035, man2a2 (120065912).
2) (GlcNAc)3 (Man)3 (Asn)1 <=> (GlcNAc)4 (Man)3 (Asn)1. UDP-N-acetyl-D-glucosamine + G00014 <=> UDP + G00015 (R05985, EC 2.4.1.143). Catalysed by alpha-1,6-mannosyl-glycoprotein beta-1,2-N-acetylglucosaminyltransferase: 120019015, 120019103, 120024105, 120024579.
3) (GlcNAc)4 (Man)3 (Asn)1 <=> (GlcNAc)5 (Man)3 (Asn)1. UDP-N-acetyl-D-glucosamine + G00015 <=> UDP + G00019 (R05986, EC 2.4.1.144). Catalysed by beta-1,4-mannosyl-glycoprotein beta-1,4-N-acetylglucosaminyltransferase: mgat3b (120033058), 120043968, 120043969.
4) From the product of step 2: (GlcNAc)4 (Man)3 (Asn)1 <=> (GlcNAc)5 (Man)3 (Asn)1. UDP-N-acetyl-D-glucosamine + G00015 <=> UDP + G00020 (R05987, EC 2.4.1.145). Catalysed by alpha-1,3-mannosylglycoprotein beta-1,4-N-acetylglucosaminyltransferase A/B: 120046988, 120048047, 120058494, mgat4b (120062256), 120062312, 120064309.
5) (GlcNAc)5 (Man)3 (Asn)1 <=> (GlcNAc)6 (Man)3 (Asn)1. UDP-N-acetyl-D-glucosamine + G00020 <=> UDP + G00021 (R05991, EC 2.4.1.155). Catalysed by alpha-1,3(6)-mannosylglycoprotein beta-1,6-N-acetyl-glucosaminyltransferase: 120033306, 120051232; mannosyl alpha-1,6-glycoprotein beta-1,6-N-acetyl-glucosaminyltransferase, isozyme B: 120027396, 120034526.
6) (GlcNAc)6 (Man)3 (Asn)1 <=> (GlcNAc)7 (Man)3 (Asn)1. UDP-N-acetyl-D-glucosamine + G00021 <=> UDP + G00022 (R05992, EC 2.4.1.201). Catalysed by alpha-1,3-mannosylglycoprotein beta-1,4-N-acetylglucosaminyltransferase C: 120053306, 120053529, 120061718, 120065888, 120065895.
7) From the product of step 2: (GlcNAc)4 (Man)3 (Asn)1 <=> Core fucose. GDP-L-fucose + G00015 <=> GDP + Core fucose (R05988, EC 2.4.1.68). Catalysed by glycoprotein 6-alpha-L-fucosyltransferase: 120019495, 120023555, 120023951, 120060481.
8) Core fucose <=> (Gal)2 (GlcNAc)4 (LFuc)1 (Man)3 (Asn)1. 2 UDP-D-galactose + Core fucose <=> 2 UDP + G00017 (R05989, EC 2.4.1.38). Catalysed by beta-1,4-galactosyltransferase 1: 120034976, 120048073, 120052222, 120052908, 120062281; beta-1,4-galactosyltransferase 2: 120020114, 120055875; beta-1,4-galactosyltransferase 3: 120030877, si:dkey-199f5.8 (120048355), b4galt3 (120061402).
